Purine metabolism in Escherichia coli O104:H4 str. 2009EL-2050 (genome 1134782.3)
Subsystem of BiGGr 1134782_3, a genome-scale metabolic model of Escherichia coli O104:H4 str. 2009EL-2050 (genome 1134782.3). It holds 3 reactions and 2 genes.
The model file names no subsystems; reactions are grouped by the subsystem or pathway that their identifiers have in BiGG, VMH, KEGG or MetaCyc, so a group may be only a fragment of its pathway.

- GTP(4-) → 3',5'-cyclic GMP(1-) + diphosphate(3-) in the cytosol. guanylate cyclase (EC 4.6.1.1, 4.6.1.2), no gene assigned.
- guanosine 3'-diphosphate 5'-triphosphate(7-) + H2O → hydron + phosphate + guanosine 3',5'-bis(diphosphate)(6-) in the cytosol. guanosine-5'-triphosphate,3'-diphosphate diphosphatase (EC 3.6.1.11, 3.6.1.40), encoded by DHOJBIPI_04997.
- guanine + H2O + hydron → ammonium + 7H-xanthine in the cytosol. guanine deaminase (EC 3.5.4.3), encoded by DHOJBIPI_01008.

Genes: DHOJBIPI_01008, DHOJBIPI_04997